NAD metabolism in Escherichia coli DEC5A
Subsystem of AGORA2 Escherichia coli DEC5A, a genome-scale metabolic model of Escherichia coli DEC5A, version 2.01. It holds 20 reactions and 26 genes.

1. L-aspartate oxidase (ASPO1), EC 1.4.3.16
   L-aspartate + H2O + O2 → Hydrogen peroxide + Ammonium + Oxaloacetate  (cytosol)
   Genes: WP_001094279.1 or ECDEC5A_RS10020
   MetaNetX MNXR81763

2. L-aspartate oxidase (ASPO5), EC 1.4.3.16
   L-aspartate + Fumarate → H+ + Iminoaspartate + Succinate  (cytosol)

3. quinolinate synthase (QULNS), EC 4.1.99.-
   Dihydroxyacetone phosphate + Iminoaspartate → 2 H2O + phosphate + quinolinate(2-)  (cytosol)
   Genes: 868155.3.5225.peg
   MetaNetX MNXR84092

4. Nicotinate-Nucleotide Diphosphorylase (Carboxylating) (NNDPR), EC 2.4.2.19
   2 H+ + 5-Phospho-alpha-D-ribose 1-diphosphate + quinolinate(2-) → CO2 + Nicotinate D-ribonucleotide + Diphosphate  (cytosol)
   Genes: 868155.3.77.peg
   Rhea 12736; KEGG R03348; MetaNetX MNXR101980

5. Nicotinate-Nucleotide Adenylyltransferase (NNATr), EC 2.7.7.1, 2.7.7.18
   ATP + H+ + Nicotinate D-ribonucleotide → Deamino-NAD+ + Diphosphate  (cytosol)
   Genes: 868155.3.701.peg
   Rhea 22863; KEGG R03005; MetaNetX MNXR101978

6. NAD synthase (nh3) (NADS1), EC 6.3.1.5, 6.3.5.1
   ATP + Deamino-NAD+ + Ammonium → AMP + H+ + NAD+ + Diphosphate  (cytosol)
   Genes: 868155.3.2006.peg
   Rhea 21191; KEGG R00189; MetaNetX MNXR101897

7. NAD Synthase (Glutamine-Hydrolysing) (NADS2), EC 6.3.5.1
   ATP + Deamino-NAD+ + L-glutamine + H2O → AMP + L-glutamate + H+ + NAD+ + Diphosphate  (cytosol)
   Genes: WP_000970087.1
   Rhea 24387; KEGG R00257; MetaNetX MNXR97678

8. Nicotinate-nucleotide dimethylbenzimidazole phosphoribosyltransferase (NNDMBRT), EC 2.4.2.21
   5,6-Dimethylbenzimidazole + Nicotinate D-ribonucleotide → N1-(5-Phospho-alpha-D-ribosyl)-5,6-dimethylbenzimidazole + H+ + Nicotinate  (cytosol)
   Genes: ECDEC5A_RS13100 or WP_001193830.1
   MetaNetX MNXR3837

9. NAPRTase (NAPRT), EC 2.4.2.11
   H+ + Nicotinate + 5-Phospho-alpha-D-ribose 1-diphosphate → Nicotinate D-ribonucleotide + Diphosphate  (cytosol)
   Genes: ECDEC5A_RS19210 or WP_001359716.1
   MetaNetX MNXR101910

10. Nicotinate D-Ribonucleotide Phosphohydrolase (NT5C), EC 3.1.3.-, 3.1.3.5
   H2O + Nicotinate D-ribonucleotide → Nicotinate D-ribonucleoside + phosphate  (cytosol)
   Genes: ECDEC5A_RS21575
   Rhea 30938; KEGG R03346; MetaNetX MNXR102027

11. nucleotide phosphatase (NP1_r), EC 2.4.2.1
   H+ + Nicotinate + alpha-D-Ribose 1-phosphate ⇌ Nicotinate D-ribonucleoside + phosphate  (cytosol)
   Genes: ECDEC5A_RS00865 or WP_000224877.1
   MetaNetX MNXR3856

12. L-aspartate oxidase (ASPO6), EC 1.4.3.16
   L-aspartate + O2 → Hydrogen peroxide + H+ + Iminoaspartate  (cytosol)
   Genes: 868155.3.3095.peg
   MetaNetX MNXR81767

13. NAD Kinase (NADK), EC 2.7.1.23
   ATP + NAD+ → ADP + H+ + NADP+  (cytosol)
   Genes: ECDEC5A_RS09850
   Rhea 18632; KEGG R00104; MetaNetX MNXR101882

14. NAD kinase (dTTP) (NADK2), EC 2.7.1.23
   dTTP + NAD+ → dTDP + H+ + NADP+  (cytosol)
   Genes: ECDEC5A_RS09850
   MetaNetX MNXR94325

15. NADP phosphatase (NADPPPS), EC 3.1.3.-, 3.1.3.1, 3.1.3.2
   H2O + NADP+ → NAD+ + phosphate  (cytosol)
   Genes: WP_001302045.1

16. nicotinamide-nucleotide adenylyltransferase (NMNAT), EC 2.7.7.1, 2.7.7.18
   ATP + H+ + NMN → NAD+ + Diphosphate  (cytosol)
   Genes: ECDEC5A_RS00835 or ECDEC5A_RS20640
   Rhea 21363; KEGG R00137; MetaNetX MNXR95841

17. NMN phosphatase (NMNPH), EC 3.1.3.2
   ADP + H+ + NMN → ATP + N-Ribosylnicotinamide  (cytosol)
   Genes: ECDEC5A_RS00835 or ECDEC5A_RS00670
   MetaNetX MNXR4644

18. Purine-Nucleoside Phosphorylase (PNP), EC 2.4.2.-, 2.4.2.1
   phosphate + N-Ribosylnicotinamide ⇌ H+ + Nicotinamide + alpha-D-Ribose 1-phosphate  (cytosol)
   Genes: ECDEC5A_RS00865 or WP_000224877.1
   KEGG R02294; MetaNetX MNXR103048

19. nicotinamidase (NNAM), EC 3.5.1.19
   H2O + Nicotinamide → Nicotinate + Ammonium  (cytosol)
   Genes: ECDEC5A_RS14670
   MetaNetX MNXR83458

20. NAD(P) transhydrogenase (B-specific) (THD1), EC 1.6.1.1
   NAD+ + NADPH ⇌ NADH + NADP+  (cytosol)
   Genes: (ECDEC5A_RS02960 or WP_001120810.1) or ECDEC5A_RS15485 or (ECDEC5A_RS15490 or WP_000014036.1)
   MetaNetX MNXR3771